Nucleotides and nucleic acids in Cereibacter sphaeroides ATCC 17029
Subsystem of Rhodobacter sphaeroides ATCC 17029 (jmcamza/biotech-strains-gems), a genome-scale metabolic model of Cereibacter sphaeroides ATCC 17029. It holds 6 reactions and 5 genes.
The model file names no subsystems; reactions are grouped by the subsystem or pathway that their identifiers have in BiGG, VMH, KEGG or MetaCyc, so a group may be only a fragment of its pathway.

1. 3  nucleotidase  3  AMP (3NUCLE1), EC 3.1.3.6
   H2O + 3'-AMP => Adenosine + Phosphate  (cytosol)
   Genes: WP_011841617.1

2. 3  nucleotidase  3  UMP (3NUCLE2), EC 3.1.3.6
   H2O + 3'-UMP => Phosphate + Uridine  (cytosol)
   Genes: WP_011841617.1

3. 3  nucleotidase  3  cMP (3NUCLE3), EC 3.1.3.6
   H2O + 3'-cmp => Cytidine + Phosphate  (cytosol)
   Genes: WP_011841617.1

4. 3  nucleotidase  guanosine 3  phosphate (3NUCLE4), EC 3.1.3.6
   H2O + 3'-GMP => Guanosine + Phosphate  (cytosol)
   Genes: WP_011841617.1

5. Phosphoribosylformylglycinamidine synthase (PRFGS_1), EC 6.3.5.3
   ATP + N2-Formyl-N1-(5-phospho-D-ribosyl)glycinamide + L-Glutamine + H2O => ADP + 2-(Formamido)-N1-(5-phospho-D-ribosyl)acetamidine + L-Glutamate + 2 H+ + Phosphate  (cytosol)
   Genes: WP_002719282.1 and WP_002719283.1 and WP_043828069.1

6. Uricase (URIC), EC 1.7.3.3
   2 H2O + O2 + Urate => Allantoin + CO2 + Hydrogen peroxide  (cytosol)
   Genes: WP_011840241.1

Genes: WP_011841617.1, WP_002719282.1, WP_002719283.1, WP_043828069.1, WP_011840241.1